One subsystem of filtered-Reactions.tbl (DriesClose/Validation-PaRMMoSaHN), a genome-scale metabolic model of an organism or community that the file does not name: 6 reactions and 3 genes.

- NAD + Lithocholate ⇌ H+ + NADH + 3-Oxo-5beta-cholanate in the cytosol. 3alpha-Hydroxy-5beta-cholanate:NAD+ oxidoreductase (EC 1.1.1.52), encoded by KDHFCO_01795 or KDHFCO_08510.
- NAD + Cholate ⇌ H+ + NADH + (5beta,7alpha,12alpha)-7,12-dihydroxy-3-oxocholan-24-oate in the cytosol. 3,7,12-trioxo-5beta-cholanate dehydrogenase (EC 1.1.1.52), encoded by KDHFCO_01795 or KDHFCO_08510.
- H+ + NADH + 12-alpha-hydroxy-3 oxochol-4-enoate → NAD + (5beta,12alpha)-12-hydroxy-3-oxocholan-24-oate in the cytosol. rxn43871_c0 (EC 1.3.1.114), encoded by KDHFCO_01405.
- NAD + Deoxycholate ⇌ H+ + NADH + (5beta,12alpha)-12-hydroxy-3-oxocholan-24-oate in the cytosol. 3alpha-hydroxycholanate dehydrogenase (NAD+) utilizing DCA, encoded by KDHFCO_01795 or KDHFCO_08510.
- NAD [cytosol] + Cholate [extracellular space] ⇌ H+ [cytosol] + NADH [cytosol] + (5beta,7alpha,12alpha)-7,12-dihydroxy-3-oxocholan-24-oate [extracellular space]. 3-alpha hydroxysteroid dehydrogenase, NAD+ dependent (EC 1.1.1.52), encoded by KDHFCO_01795 or KDHFCO_08510.
- H+ + NADH + 3-oxochol-4-en-24-oate-c0 → NAD + 3-Oxo-5beta-cholanate in the cytosol. 3-dehydro-bile acid Δ4,6-reductase (EC 1.3.1.114), encoded by KDHFCO_01405.

Genes: KDHFCO_01795, KDHFCO_08510, KDHFCO_01405

Subsystem: bile acid 7alpha-dehydroxylation